bin33.mdl (vicru93/Community-scale-metabolic-modelling-in-AD): Exchange and demand reactions
Organism: an organism or community that the file does not name
67 reactions.

Boundary reactions, extracellular space, both ways: L-Serine; ARSENOBETAINE; Isocitrate; Formate; L-Isoleucine; Mg; D-Alanine; Ca2+; Butyro-betaine; Oxalate; (R)-1,2-Propanediol; H2O; Nitrous oxide; Folate; L-Leucine; Uracil; Ethanol; Fe-enterochlin; H2S; Hg2+; H2; H2S2O3; Glycine; Cd2+; D-Serine; BIOT; Fe2+; Thiamin; Co2+; L-Methionine S-oxide; NH3; Na+; L-methionine R-oxide; Mn2+; K+; D-Lactate; Sulfite; Zn2+; L-Glutamine; Cl-; Tetrathionate; XAN; H+; L-Valine; n-Butanol; Acetate; PPi; tricarballylate; L-Tryptophan; L-Proline; BET; Acetaldehyde; crotonobetaine; NO; O2; Enterobactin; Pb; Molybdate; CO2; Pyruvate; D-Methionine; Cu2+; Phosphate; fe3; L-Methionine; tungstate.
Boundary reactions, cytosol, leaves the system: Biomass.